Glycolysis / Gluconeogenesis in Alcaligenes faecalis ZD02
Subsystem of EMBL GEMs Alcaligenes faecalis ZD02, a genome-scale metabolic model of Alcaligenes faecalis ZD02. It holds 15 reactions and 17 genes.
The model file names no subsystems; reactions are grouped by the subsystem or pathway that their identifiers have in BiGG, VMH, KEGG or MetaCyc, so a group may be only a fragment of its pathway.

1. Enolase, EC 4.2.1.11
   D-Glycerate 2-phosphate <=> H2O + Phosphoenolpyruvate  (cytosol)
   Genes: eno

2. Pyruvate kinase, EC 2.7.1.40
   ADP + H+ + Phosphoenolpyruvate => ATP + Pyruvate  (cytosol)
   Genes: fabF or pyk

3. Pyruvate dehydrogenase, EC 2.3.1.12
   CoA + NAD+ + Pyruvate => Acetyl-CoA + CO2 + NADH  (cytosol)
   Genes: (aceE and lpdA and aceF) or (aceE and lpdA and aceF)

4. Phosphoenolpyruvate synthase, EC 2.7.9.2
   ATP + H2O + Pyruvate => AMP + 2 H+ + Phosphoenolpyruvate + Phosphate  (cytosol)
   Genes: ppsA

5. Fructose-bisphosphate aldolase, EC 4.1.2.13
   D-Fructose 1,6-bisphosphate <=> Dihydroxyacetone phosphate + Glyceraldehyde 3-phosphate  (cytosol)
   Genes: fba

6. Triose-phosphate isomerase, EC 5.3.1.1
   Dihydroxyacetone phosphate <=> Glyceraldehyde 3-phosphate  (cytosol)
   Genes: tpiA

7. Glyceraldehyde-3-phosphate dehydrogenase, EC 1.2.1.59
   Glyceraldehyde 3-phosphate + NAD+ + Phosphate <=> 3-Phospho-D-glyceroyl phosphate + H+ + NADH  (cytosol)
   Genes: gap

8. Phosphoglycerate kinase, EC 2.7.2.3
   3-Phospho-D-glycerate + ATP <=> 3-Phospho-D-glyceroyl phosphate + ADP  (cytosol)
   Genes: tpiA or UZ73_RS06955

9. Fructose-bisphosphatase, EC 3.1.3.11
   D-Fructose 1,6-bisphosphate + H2O => D-Fructose 6-phosphate + Phosphate  (cytosol)
   Genes: UZ73_RS02895

10. Glucose-6-phosphate isomerase, EC 5.3.1.9
   D-Glucose 6-phosphate <=> D-Fructose 6-phosphate  (cytosol)
   Genes: pgi

11. Hexokinase (D-glucose:ATP), EC 2.7.1.2
   ATP + D-Glucose => ADP + D-Glucose 6-phosphate + H+  (cytosol)

12. Phosphoglycerate mutase, EC 5.4.2.12
   D-Glycerate 2-phosphate <=> 3-Phospho-D-glycerate  (cytosol)
   Genes: cynR or gpmA

13. Glycogen phosphorylase
   Glycogen + Phosphate => D-Glucose 1-phosphate  (cytosol)

14. Glucose-1-phosphate adenylyltransferase, EC 2.7.7.27
   ATP + D-Glucose 1-phosphate + H+ => ADPglucose + Diphosphate  (cytosol)
   Genes: galU

15. Glycogen synthase (ADPGlc), EC 2.4.1.21
   ADPglucose => ADP + Glycogen + H+  (cytosol)
   Genes: UZ73_RS12915

Genes: eno, fba, UZ73_RS02895, gap, UZ73_RS12915, galU, aceE, lpdA, aceF, pgi, tpiA, UZ73_RS06955, cynR, gpmA, ppsA, fabF, pyk